Vitamin B6 metabolism in Methanobrevibacter smithii ATCC 35061
Subsystem of Methanobrevibacter_smithii_ATCC_35061_SEED_model (Waschina/gapseqEval), a genome-scale metabolic model of Methanobrevibacter smithii ATCC 35061. It holds 3 reactions and 1 gene.
The model file names no subsystems; reactions are grouped by the subsystem or pathway that their identifiers have in BiGG, VMH, KEGG or MetaCyc, so a group may be only a fragment of its pathway.

- H2O + 4-(Phosphonooxy)-threonine => Phosphate + 4-Hydroxy-L-threonine in the cytosol_0. O-Phospho-4-hydroxy-L-threonine phospho-lyase (adding water) (EC 4.2.3.1), encoded by fig|420247.28.peg.217.
- Pyridoxal + ATP => Pyridoxal phosphate + ADP + H+ in the cytosol_0. ATP:pyridoxal 5'-phosphotransferase (EC 2.7.1.35), encoded by unknown gene.
- D-Ribulose5-phosphate + Glyceraldehyde3-phosphate + L-Glutamine => Phosphate + H+ + L-Glutamate + 3 H2O + Pyridoxal phosphate in the cytosol_0. Pyridoxal 5 phosphate synthase, encoded by unknown gene.